AGORA2 Lactobacillus jensenii 115 3 CHN: Pyrimidine synthesis
Organism: Lactobacillus jensenii 115 3 CHN
22 reactions and 12 genes.
Reactions are grouped by the subsystem they have in other AGORA2 strains.

1. Carbamoyl-Phosphate Synthase (Glutamine-Hydrolysing) (CBPS), EC 6.3.5.5
   2 ATP + L-glutamine + Water + Bicarbonate -> 2 ADP + Carbamoyl phosphate + L-glutamate + 2 proton + hydrogenphosphate  (cytoplasm)
   Genes: 575605.3.30_4.peg or 575605.3.31_1.peg

2. aspartate carbamoyltransferase (ASPCT), EC 2.1.3.2
   L-aspartate + Carbamoyl phosphate -> N-Carbamoyl-L-aspartate + proton + hydrogenphosphate  (cytoplasm)

3. Dihydroorotase (DHORTS), EC 3.5.2.3
   (S)-dihydroorotate + Water <-> N-Carbamoyl-L-aspartate + proton  (cytoplasm)

4. CTP Synthase (Glutamine) (CTPS2), EC 6.3.4.2
   ATP + L-glutamine + Water + UTP -> ADP + CTP + L-glutamate + 2 proton + hydrogenphosphate  (cytoplasm)
   Genes: 575605.3.968_19.peg

5. Fumarate dependent DHORD (DHORDfum), EC 1.3.98.1
   (S)-dihydroorotate + Fumarate -> Orotate + Succinate  (cytoplasm)

6. Orotidine-5-phosphate pyrophosphate phosphoribosyltransferase (OROTPT), EC 2.4.2.10
   Orotate + 5-Phospho-alpha-D-ribose 1-diphosphate -> Orotidine 5-phosphate + Diphosphate  (cytoplasm)

7. Orotidine-5-Phosphate Decarboxylase (OMPDC), EC 4.1.1.23
   proton + Orotidine 5-phosphate -> Carbon dioxide + UMP  (cytoplasm)

8. Uridine Kinase (ATP:Uridine) (URIK1), EC 2.7.1.213, 2.7.1.48
   ATP + Uridine -> ADP + proton + UMP  (cytoplasm)
   Genes: HMPREF0974_RS02450 or WP_006587099.1

9. cytidine kinase (dCTP:Cytidine) (URIK10), EC 2.7.1.48
   Cytidine + dCTP -> CMP + dCDP + proton  (cytoplasm)
   Genes: HMPREF0974_RS02450

10. cytidine kinase (dUTP:Cytidine) (URIK11), EC 2.7.1.48
   Cytidine + dUTP -> CMP + dUDP + proton  (cytoplasm)
   Genes: HMPREF0974_RS02450

11. cytidine kinase (dATP:Cytidine) (URIK12), EC 2.7.1.48
   Cytidine + dATP -> CMP + dADP + proton  (cytoplasm)
   Genes: HMPREF0974_RS02450

12. cytidine kinase (dGTP:Cytidine) (URIK13), EC 2.7.1.48
   Cytidine + dGTP -> CMP + dGDP + proton  (cytoplasm)
   Genes: HMPREF0974_RS02450

13. cytidine kinase (dTTP:Cytidine) (URIK14), EC 2.7.1.48
   Cytidine + dTTP -> CMP + dTDP + proton  (cytoplasm)
   Genes: HMPREF0974_RS02450

14. uridine kinase (GTP:Uridine) (URIK2), EC 2.7.1.48
   GTP + Uridine -> GDP + proton + UMP  (cytoplasm)
   Genes: HMPREF0974_RS02450 or WP_006587099.1

15. uridine kinase (ITP:Uridine) (URIK3), EC 2.7.1.48
   ITP(3-) + Uridine -> proton + IDP(3-) + UMP  (cytoplasm)
   Genes: HMPREF0974_RS02450 or WP_006587099.1

16. uridine kinase (UTP:Uridine) (URIK4), EC 2.7.1.48
   Uridine + UTP -> proton + UDP + UMP  (cytoplasm)
   Genes: HMPREF0974_RS02450

17. uridine kinase (dCTP:Uridine) (URIK5), EC 2.7.1.48
   dCTP + Uridine -> dCDP + proton + UMP  (cytoplasm)
   Genes: HMPREF0974_RS02450

18. uridine kinase (dUTP:Uridine) (URIK6), EC 2.7.1.48
   dUTP + Uridine -> dUDP + proton + UMP  (cytoplasm)
   Genes: HMPREF0974_RS02450

19. uridine kinase (dATP:Uridine) (URIK7), EC 2.7.1.48
   dATP + Uridine -> dADP + proton + UMP  (cytoplasm)
   Genes: HMPREF0974_RS02450

20. uridine kinase (dGTP:Uridine) (URIK8), EC 2.7.1.48
   dGTP + Uridine -> dGDP + proton + UMP  (cytoplasm)
   Genes: HMPREF0974_RS02450

21. uridine kinase (dTTP:Uridine) (URIK9), EC 2.7.1.48
   dTTP + Uridine -> dTDP + proton + UMP  (cytoplasm)
   Genes: HMPREF0974_RS02450

22. yUMP synthetase (YUMPS), EC 4.2.1.70
   alpha-D-Ribose 5-phosphate + uracil <-> Water + Pseudouridine 5-phosphate  (cytoplasm)
   Genes: (HMPREF0974_RS04545 and HMPREF0974_RS00930) or ((HMPREF0974_RS03815 or WP_006587237.1) and unknown gene and (HMPREF0974_RS00135 or HMPREF0974_RS02130) and unknown genes and HMPREF0974_RS03360)

Genes: 575605.3.30_4.peg, 575605.3.31_1.peg, 575605.3.968_19.peg, HMPREF0974_RS02450, WP_006587099.1, HMPREF0974_RS04545, HMPREF0974_RS00930, HMPREF0974_RS03815, WP_006587237.1, HMPREF0974_RS00135, HMPREF0974_RS02130, HMPREF0974_RS03360